Gut microbiome atlas model msp_0059: Amino sugar and nucleotide sugar metabolism
Organism: Barnesiella intestinihominis (metagenomic species pangenome msp_0059)
19 reactions.
The model file names no subsystems; reactions are grouped by the subsystem or pathway that their identifiers have in BiGG, VMH, KEGG or MetaCyc, so a group may be only a fragment of its pathway.

1. Hexosaminidase (rxn00016), EC 3.2.1.52
   H2O + Chitobiose -> 2 N-Acetyl-D-glucosamine  (cytosol)

2. N-Acyl-D-glucosamine 2-epimerase (rxn00897), EC 5.1.3.8
   N-Acetyl-D-glucosamine <-> N-Acetyl-D-mannosamine  (cytosol)

3. N-Acetylneuraminate pyruvate-lyase (rxn01322), EC 4.1.3.3
   Neu5Ac <-> Pyruvate + N-Acetyl-D-mannosamine  (cytosol)

4. CTP:N-acylneuraminate cytidylyltransferase (rxn00827), EC 2.7.7.43
   CTP + Neu5Ac -> PPi + CMP-N-acetylneuraminate  (cytosol)

5. D-Glucosamine 1-phosphate 1,6-phosphomutase (rxn01485), EC 5.4.2.10, 5.4.2.2
   D-Glucosamine1-phosphate <-> D-Glucosamine phosphate  (cytosol)

6. D-Glucosamine-6-phosphate ketol-isomerase(deaminating) (rxn00552), EC 3.5.99.6
   H2O + D-Glucosamine phosphate <-> NH3 + D-fructose-6-phosphate  (cytosol)

7. Acetyl-CoA:D-glucosamine-6-phosphate N-acetyltransferase (rxn01483), EC 2.3.1.4
   Acetyl-CoA + D-Glucosamine phosphate -> CoA + H+ + N-Acetyl-D-glucosamine 6-phosphate  (cytosol)

8. N-Acetyl-D-glucosamine 6-phosphate 2-epimerase (rxn01506), EC 5.1.3.9
   N-Acetyl-D-glucosamine 6-phosphate <-> N-Acetylmannosamine 6-phosphate  (cytosol)

9. CTP:N-acylneuraminate cytidylyltransferase (rxn02943), EC 2.7.7.43
   CTP + NeuNGc -> PPi + CMP-NeuNGc  (cytosol)

10. Acetyl-CoA:D-glucosamine-1-phosphate N-acetyltransferase (rxn03638), EC 2.3.1.157, 2.3.1.4
   Acetyl-CoA + D-Glucosamine1-phosphate -> CoA + H+ + N-Acetyl-D-glucosamine1-phosphate  (cytosol)

11. UTP:N-acetyl-alpha-D-glucosamine-1-phosphate uridylyltransferase (rxn00293), EC 2.7.7.23
   UTP + N-Acetyl-D-glucosamine1-phosphate <-> PPi + UDP-N-acetylglucosamine  (cytosol)

12. UDP-N-acetyl-D-glucosamine 2-epimerase (rxn00297), EC 5.1.3.14
   UDP-N-acetylglucosamine <-> UDP-N-acetyl-D-mannosamine  (cytosol)

13. rxn01953, EC 3.1.4.-, 5.1.3.14
   H2O + UDP-N-acetyl-D-mannosamine -> UDP + N-Acetyl-D-mannosamine  (cytosol)

14. UDP-N-acetyl-D-mannosamine:NAD+ 1-oxidoreductase (rxn02377), EC 1.1.1.-
   H2O + 2 NAD + UDP-N-acetyl-D-mannosamine -> 2 NADH + 3 H+ + UDP-N-acetyl-D-mannosaminouronate  (cytosol)

15. Phosphoenolpyruvate:UDP-N-acetyl-D-glucosamine (rxn00461), EC 2.5.1.7
   UDP-N-acetylglucosamine + Phosphoenolpyruvate <-> Phosphate + H+ + UDP-N-acetylglucosamine enolpyruvate  (cytosol)

16. UDP-N-acetylmuramate:NADP+ oxidoreductase (rxn02284), EC 1.1.1.158
   NADH + H+ + UDP-N-acetylglucosamine enolpyruvate -> NAD + UDP-MurNAc  (cytosol)

17. UDP-N-acetylmuramate:NADP+ oxidoreductase (rxn02285), EC 1.1.1.158
   NADPH + H+ + UDP-N-acetylglucosamine enolpyruvate -> NADP + UDP-MurNAc  (cytosol)

18. rxn07476, EC 2.7.8.-
   Undecaprenylphosphate + UDP-L-Ara4FN <-> UDP + Undecaprenyl phosphate alpha-L-Ara4FN  (cytosol)

19. N-acetylmuramate 6-phosphate hydrolase (rxn08044), EC 4.2.1.126
   H2O + MurNAc 6-phosphate -> D-Lactate + N-Acetyl-D-glucosamine 6-phosphate  (cytosol)